One subsystem of SGB_006 (petemeng/metagenomics-best-practices), a genome-scale metabolic model of an organism or community that the file does not name: 4 reactions and 4 genes.

- 2-Dehydro-3-deoxy-D-galactonate 6-phosphate <=> Pyruvate + Glyceraldehyde3-phosphate in the cytosol. 2-dehydro-3-deoxy-D-galactonate-6-phosphate D-glyceraldehyde-3-phosphate-lyase (pyruvate-forming) (EC 4.1.2.55, 4.1.2.14), encoded by SGB_006__k141_41651_2.
- 2-Keto-3-deoxy-6-phosphogluconate <=> Pyruvate + Glyceraldehyde3-phosphate in the cytosol. 2-dehydro-3-deoxy-D-gluconate-6-phosphate D-glyceraldehyde-3-phosphate-lyase (EC 4.1.2.55, 4.1.2.14), encoded by SGB_006__k141_41651_2.
- (2R)-2-hydroxy-4-oxopentanedioate <=> Pyruvate + Glyoxalate in the cytosol. D-4-Hydroxy-2-oxoglutarate glyoxylate-lyase (EC 4.1.1.112), encoded by SGB_006__k141_14946_10 or SGB_006__k141_33522_3 or SGB_006__k141_41651_2 or SGB_006__k141_901_4.
- NAD + 2-keto-3-deoxygluconate <=> H+ + NADH + 2,5-Diketo-3-deoxy-D-gluconate in the cytosol. 2-Dehydro-3-deoxy-D-gluconate:NAD+ 5-oxidoreductase (EC 1.1.1.125), no gene assigned.

Genes: SGB_006__k141_41651_2, SGB_006__k141_14946_10, SGB_006__k141_33522_3, SGB_006__k141_901_4

Subsystem: 4-deoxy-L-threo-hex-4-enopyranuronate degradation